One subsystem of Zymomonas_mobilis_subsp__mobilis_ATCC_10988_SEED_model (sandialabs/RetSynth), a genome-scale metabolic model of Zymomonas mobilis: 10 reactions and 13 genes.
The model file names no subsystems; reactions are grouped by the subsystem or pathway that their identifiers have in BiGG, VMH, KEGG or MetaCyc, so a group may be only a fragment of its pathway.

reaction | equation | compartment | EC | gene rule | PMID
Succinate-semialdehyde:NADP+ oxidoreductase | NADP + H2O + 4-Oxobutanoate → 2 H+ + Succinate + NADPH | cytosol_0 | 1.2.1.16 | kb|g.2283.peg.496 | -
L-Asparagine amidohydrolase | L-Asparagine + H2O ⇌ L-Aspartate + NH3 | cytosol_0 | 3.5.1.38 | kb|g.2283.peg.457 | -
L-Aspartic acid:oxygen oxidoreductase (deaminating) | L-Aspartate + H2O + O2 → Oxaloacetate + NH3 + H2O2 | cytosol_0 | 1.4.3.16 | kb|g.2283.peg.1608 | -
L-Aspartate:2-oxoglutarate aminotransferase | L-Aspartate + 2-Oxoglutarate ⇌ Oxaloacetate + L-Glutamate | cytosol_0 | 2.6.1.1 | kb|g.2283.peg.26 or kb|g.2283.peg.63 or kb|g.2283.peg.769 or kb|g.2283.peg.1682 | -
L-Glutamate:ammonia ligase (ADP-forming) | ATP + NH3 + L-Glutamate → H+ + Phosphate + L-Glutamine + ADP | cytosol_0 | 6.3.1.2 | kb|g.2283.peg.1391 | -
L-Glutamine:D-fructose-6-phosphate aminotransferase (hexose | D-fructose-6-phosphate + L-Glutamine ⇌ L-Glutamate + D-Glucosamine phosphate | cytosol_0 | 2.6.1.16 | kb|g.2283.peg.1319 | -
L-Glutamate:NADP+ oxidoreductase (transaminating) | NADP + 2 L-Glutamate ⇌ H+ + 2-Oxoglutarate + L-Glutamine + NADPH | cytosol_0 | 1.4.1.13 | kb|g.2283.peg.640 and kb|g.2283.peg.284 | -
L-Citrulline:L-aspartate ligase (AMP-forming) | ATP + L-Aspartate + Citrulline ⇌ AMP + L-Argininosuccinate + PPi | cytosol_0 | 6.3.4.5 | kb|g.2283.peg.87 | -
N-(L-Argininosuccinate) arginie-lyase | L-Argininosuccinate ⇌ Fumarate + L-Arginine | cytosol_0 | 4.3.2.1 | kb|g.2283.peg.827 | -
Succinate-semialdehyde:NAD+ oxidoreductase | H2O + 4-Oxobutanoate + NAD → 2 H+ + Succinate + NADH | cytosol_0 | 1.2.1.24 | kb|g.2283.peg.496 | -

Subsystem: Alanine, aspartate and glutamate metabolism